Path2Models BMID000000141955: Terpenoid backbone biosynthesis
Organism: Helicobacter hepaticus (strain ATCC 51449 / 3B1)
16 reactions and 18 genes.
The model assigns no subsystems; reactions are grouped by the KEGG pathway of their KEGG reaction, so a group may be only a fragment of its pathway. Arrows are two-way because the pipeline did not curate directions.

reaction | equation | compartment | EC | gene rule | PMID
MNXR1819_i: 1-Deoxy-D-xylulose-5-phosphate pyruvate-lyase (carboxylating) | H(+) + pyruvate + D-glyceraldehyde 3-phosphate <=> CO(2) + 1-deoxy-D-xylulose 5-phosphate(2-) | intracellular | 2.2.1.7 | HH0608 or MetaCyc_GHUA_629_MONOMER | -
MNXR1818_i: 1-Deoxy-D-xylulose-5-phosphate isomeroreductase | H(+) + NADPH + 1-deoxy-D-xylulose 5-phosphate(2-) <=> 2-C-methyl-D-erythritol 4-phosphate(2-) + NADP(+) | intracellular | 1.1.1.267 | HH0524 or MetaCyc_GHUA_542_MONOMER | -
MNXR3483_i: CTP: 2-C-Methyl-D-erythritol 4-phosphate cytidylyltransferase | H(+) + diphosphate(3-) + 4-CDP-2-C-methyl-D-erythritol(2-) <=> H(+) + 2-C-methyl-D-erythritol 4-phosphate(2-) + CTP(3-) | intracellular | 2.7.7.60 | HH1582 or MetaCyc_GHUA_1621_MONOMER | -
MNXR57608_i: dimethyallyl diphosphate:NADP+ oxidoreductase | Dimethylallyl diphosphate + H2O + NADP(+) <=> H(+) + NADPH + 1-hydroxy-2-methyl-2-(E)-butenyl 4-diphosphate | intracellular | 1.17.1.2 | HH0138 or MetaCyc_GHUA_141_MONOMER | -
MNXR57061_i: (E)-4-hydroxy-3-methylbut-2-en-1-yl-diphosphate:oxidized ferredoxin oxidoreductase (hydrating) | H(+) + 2-C-methyl-D-erythritol 2,4-cyclic diphosphate(2-) + 2 reduced ferredoxin <=> 2 oxidized ferredoxin + H2O + 1-hydroxy-2-methyl-2-(E)-butenyl 4-diphosphate | intracellular | 1.17.7.1 | HH0807 or MetaCyc_GHUA_830_MONOMER | -
MNXR55241_i: R08210 | Dimethylallyl diphosphate + H2O + NAD(+) <=> H(+) + NADH(2-) + 1-hydroxy-2-methyl-2-(E)-butenyl 4-diphosphate | intracellular | 1.17.1.2 | HH0138 | -
MNXR57060_i: isopentenyl-diphosphate:NAD(P)+ oxidoreductase | H2O + NADP(+) + Isopentenyl diphosphate <=> H(+) + NADPH + 1-hydroxy-2-methyl-2-(E)-butenyl 4-diphosphate | intracellular | 1.17.1.2 | HH0138 or MetaCyc_GHUA_141_MONOMER | -
MNXR55660_i: isopentenyl-diphosphate:NAD+ oxidoreductase | H2O + NAD(+) + Isopentenyl diphosphate <=> H(+) + NADH(2-) + 1-hydroxy-2-methyl-2-(E)-butenyl 4-diphosphate | intracellular | 1.17.1.2 | HH0138 | -
MNXR1102_i: ATP:4-(Cytidine 5'-diphospho)-2-C-methyl-D-erythritol 2-phosphotransferase | H(+) + 4-CDP-2-C-methyl-D-erythritol 2-phosphate + ADP <=> 4-CDP-2-C-methyl-D-erythritol(2-) + ATP | intracellular | 2.7.1.148 | HH0122 or MetaCyc_GHUA_125_MONOMER | -
MNXR3474_i: 2-Phospho-4-(cytidine 5'-diphospho)-2-C-methyl-D-erythritol CMP-lyase (cyclizing) | 4-CDP-2-C-methyl-D-erythritol 2-phosphate <=> 2-C-methyl-D-erythritol 2,4-cyclic diphosphate(2-) + CMP | intracellular | 4.6.1.12 | HH1582 or MetaCyc_GHUA_1621_MONOMER | -
MNXR61243_i: CAAX protease | H2O + S-Farnesyl protein <=> a peptide + Protein C-terminal S-farnesyl-L-cysteine | intracellular | 3.4.22.-, 3.4.24.84 | HH1349 | -
MNXR55657_i: Isopentenyl-diphosphate delta3-delta2-isomerase | Dimethylallyl diphosphate <=> Isopentenyl diphosphate | intracellular | 5.3.3.2 | - | -
MNXR55238_i: GPPSYN-RXN | Dimethylallyl diphosphate + Isopentenyl diphosphate <=> Geranyl diphosphate + diphosphate(3-) | intracellular | 2.5.1.1, 2.5.1.10, 2.5.1.29 | HH0334 or MetaCyc_GHUA_1708_MONOMER | -
MNXR55607_i: Geranyl-diphosphate:isopentenyl-diphosphate geranyltrans-transferase | Geranyl diphosphate + Isopentenyl diphosphate <=> diphosphate(3-) + Farnesyl diphosphate | intracellular | 2.5.1.1, 2.5.1.10, 2.5.1.29 | HH0334 or MetaCyc_GHUA_1708_MONOMER or MetaCyc_GHUA_341_MONOMER | -
MNXR55990_i: (2E,6E)-farnesyl-diphosphate:isopentenyl-diphosphate cistransferase (adding 8 isopentenyl units) | Farnesyl diphosphate + 8 Isopentenyl diphosphate <=> 8 diphosphate(3-) + Undecaprenyl diphosphate | intracellular | 2.5.1.31 | HH1093 | -
MNXR55805_i: (2E,6E)-farnesyl-diphosphate:isopentenyl-diphosphate farnesyltranstransferase (adding 5 isopentenyl units) | Farnesyl diphosphate + 5 Isopentenyl diphosphate <=> 5 diphosphate(3-) + all-trans-Octaprenyl diphosphate | intracellular | 2.5.1.90 | HH1724 | -

Genes: HH0608, MetaCyc_GHUA_629_MONOMER, HH0524, MetaCyc_GHUA_542_MONOMER, HH1582, MetaCyc_GHUA_1621_MONOMER, HH0122, MetaCyc_GHUA_125_MONOMER, HH0807, MetaCyc_GHUA_830_MONOMER, HH0138, MetaCyc_GHUA_141_MONOMER, HH0334, MetaCyc_GHUA_1708_MONOMER, MetaCyc_GHUA_341_MONOMER, HH1093, HH1724, HH1349